Lactobacillus sakei strain RI-516 (Tjmoutinho/Lactobacillus): genome-scale metabolic model of Latilactobacillus sakei
File 1599.67.xml in the GitHub repository Tjmoutinho/Lactobacillus.

The model has 934 reactions, 987 metabolites and 450 genes. Metabolites by compartment: cytosol 894, extracellular 93.
The model file names no subsystems; reactions are grouped by the subsystem or pathway that their identifiers have in BiGG, VMH, KEGG or MetaCyc, so a group may be only a fragment of its pathway.

Subsystems (reactions, genes):
- Reactions with no subsystem: 265, 188
- Transport: 95, 63
- Exchange and demand reactions: 94, 0
- Purine metabolism: 51, 39
- Pyrimidine metabolism: 39, 36
- Glycolysis / Gluconeogenesis: 21, 27
- Fatty acid biosynthesis: 19, 5
- Amino sugar and nucleotide sugar metabolism: 17, 18
- Porphyrin and chlorophyll metabolism: 17, 4
- Galactose metabolism: 13, 10
- Pentose phosphate pathway: 13, 13
- Pentose and glucuronate interconversions: 12, 13
- Pantothenate and CoA biosynthesis: 11, 7
- Glycine, serine and threonine metabolism: 10, 12
- One carbon pool by folate: 10, 7
- Terpenoid backbone biosynthesis: 10, 9
- Nicotinate and nicotinamide metabolism: 10, 8
- Folate biosynthesis: 9, 7
- Propanoate metabolism: 9, 11
- Glycerophospholipid metabolism: 9, 10
- Pyruvate metabolism: 8, 14
- Peptidoglycan biosynthesis: 7, 5
- Thiamine metabolism: 7, 9
- Fructose and mannose metabolism: 7, 7
- Arginine and proline metabolism: 7, 4
- Ubiquinone and other terpenoid-quinone biosynthesis: 7, 1
- Primary bile acid biosynthesis: 6, 2
- Fatty acid elongation: 6, 1
- Anthocyanin biosynthesis: 6, 1
- Alanine, aspartate and glutamate metabolism: 5, 5
- Glyoxylate and dicarboxylate metabolism: 5, 4
- Glutathione metabolism: 4, 3
- Cysteine and methionine metabolism: 4, 4
- Phenylalanine, tyrosine and tryptophan biosynthesis: 4, 4
- Streptomycin biosynthesis: 4, 4
- Atrazine degradation: 4, 3
- Retinol metabolism: 4, 5
- Starch and sucrose metabolism: 4, 3
- Valine, leucine and isoleucine degradation: 4, 1
- Methane metabolism: 3, 4
- Butanoate metabolism: 3, 2
- Lysine biosynthesis: 3, 0
- Drug metabolism - cytochrome P450: 3, 4
- Histidine metabolism: 3, 3
- Glycerolipid metabolism: 3, 6
- D-Glutamine and D-glutamate metabolism: 3, 2
- glycerol-3-phosphate to cytochrome bo oxidase electron transfer: 2, 1
- Vitamin B6 metabolism: 2, 1
- Ascorbate and aldarate metabolism: 2, 2
- Taurine and hypotaurine metabolism: 2, 4
- Inositol phosphate metabolism: 2, 1
- Fatty Acid Degradation: 2, 5
- Steroid biosynthesis: 2, 1
- Riboflavin metabolism: 2, 1
- Carbon fixation in photosynthetic organisms: 2, 2
- Ether lipid metabolism: 2, 1
- superpathway of chorismate metabolism: 2, 3
- Lysine degradation: 2, 1
- Chloroalkane and chloroalkene degradation: 2, 4
- Naphthalene degradation: 2, 4
- D-Alanine metabolism: 2, 2
- Carotenoid biosynthesis: 2, 2
- Benzoate degradation: 2, 1
- Zeatin biosynthesis: 2, 1
- Drug metabolism - other enzymes: 2, 2
- Tyrosine metabolism: 2, 6
- glycine betaine biosynthesis IV (from glycine): 2, 0
- (aminomethyl)phosphonate degradation: 1, 1
- beta-Alanine metabolism: 1, 1
- Phosphonate and phosphinate metabolism: 1, 1
- pyruvate fermentation to opines: 1, 2
- Phenylalanine metabolism: 1, 1
- poly(ribitol phosphate) wall teichoic acid biosynthesis I (B. subtilis): 1, 1
- fructan biosynthesis: 1, 1
- glycerol degradation I: 1, 3
- citrate lyase activation: 1, 1
- Sphingolipid metabolism: 1, 1
- Clavulanic acid biosynthesis: 1, 2
- Synthesis and degradation of ketone bodies: 1, 1
- Lipoic acid metabolism: 1, 1
- succinoglycan biosynthesis: 1, 1
- superoxide radicals degradation: 1, 1
- Flavone and flavonol biosynthesis: 1, 1
- rubber biosynthesis: 1, 1
- Nitrogen metabolism: 1, 1
- sophoraflavanone G biosynthesis: 1, 1
- heterolactic fermentation: 1, 2
- ATP biosynthesis: 1, 5
- Geraniol degradation: 1, 1
- Lipopolysaccharide biosynthesis: 1, 1
- aerobic respiration I (cytochrome c): 1, 1
- Cyanoamino acid metabolism: 1, 1
- Metabolism of xenobiotics by cytochrome P450: 1, 4
- Glycosphingolipid biosynthesis - ganglio series: 1, 1
- C5-Branched dibasic acid metabolism: 1, 1
- sedoheptulose bisphosphate bypass: 1, 2
- pentose phosphate pathway (oxidative branch) I: 1, 1
- Monoterpenoid biosynthesis: 1, 1
- superpathway of pentose and pentitol degradation: 1, 1
- enterobacterial common antigen biosynthesis: 1, 0
- L-leucine degradation I: 1, 0

Biomass reaction GramPositiveBiomass auto biomass: 41.2914 ATP + 0.00793966 NAD + 0.00793966 NADP + 0.00793966 CoA + 0.00793966 FAD + 0.00793966 Pyridoxal phosphate + 0.00793966 S-Adenosyl-L-methionine + 0.261005 L-Glutamate + 0.00793966 Heme + 0.00793966 Mn2+ + 0.409331 Glycine + 0.00793966 Zn2+ + 0.267561 L-Alanine + 0.0424026 GTP + 0.323695 L-Lysine + 0.148326 L-Aspartate + 0.00793966 GSH + 0.00793966 Sulfate + 0.193398 L-Arginine + 0.0261242 CTP + 0.261005 L-Glutamine + 0.216753 L-Serine + 0.00793966 TPP + 0.00793966 Cu2+ + 0.113498 L-Methionine + 0.0282247 UTP + 0.00793966 Ca2+ + 0.0544956 L-Tryptophan + 0.176189 L-Phenylalanine + 41.257 H+ + 0.11104 L-Tyrosine + 0.056954 L-Cysteine + 0.00793966 Tetrahydrofolate + 0.00793966 Cl- + 0.34746 L-Leucine + 0.0158622 dATP + 0.00793966 Putrescine + 0.0819482 L-Histidine + 0.161028 L-Proline + 0.148326 L-Asparagine + 0.00793966 Co2+ + 0.307716 L-Valine + 0.186842 L-Threonine + 0.00793966 Calomide + 0.00793966 10-Formyltetrahydrofolate + 0.00793966 K+ + 0.00793966 Riboflavin + 0.0110137 dGTP + 0.00793966 Mg + 0.00793966 Spermidine + 0.270429 L-Isoleucine + 0.00793966 5-Methyltetrahydrofolate + 0.0110137 dCTP + 0.0158622 TTP + 0.00793966 Siroheme + 0.00180606 Bactoprenyl diphosphate + 0.00793966 Fe2+ + 0.00793966 fe3 + 0.00180606 tcam + 0.00793966 ACP + 0.00793966 2-Demethylmenaquinone 8 + 0.00793966 Menaquinone 8 + 0.00858713 phosphatidylethanolamine dioctadecanoyl + 0.00858713 Phosphatidylglycerol dioctadecanoyl + 0.00793966 Ubiquinone-8 + 0.00180606 Peptidoglycan polymer (n subunits) + 0.00180606 glycerol teichoic acid (n=45), linked, unsubstituted + 0.00180606 glycerol teichoic acid (n=45), linked, D-ala substituted + 0.00180606 glycerol teichoic acid (n=45), linked, glucose substituted + 0.00858713 Diisoheptadecanoylphosphatidylethanolamine + 0.00858713 Dianteisoheptadecanoylphosphatidylethanolamine + 0.00858713 Diisoheptadecanoylphosphatidylglycerol + 0.00858713 Dianteisoheptadecanoylphosphatidylglycerol + 0.00180606 Stearoyllipoteichoic acid (n=24), linked, unsubstituted + 0.00180606 Isoheptadecanoyllipoteichoic acid (n=24), linked, unsubstituted + 0.00180606 Anteisoheptadecanoyllipoteichoic acid (n=24), linked, unsubstituted + 0.00180606 Stearoyllipoteichoic acid (n=24), linked, glucose substituted + 0.00180606 Isoheptadecanoyllipoteichoic acid (n=24), linked, glucose substituted + 0.00180606 Anteisoheptadecanoyllipoteichoic acid (n=24), linked, glucose substituted + 0.00180606 Stearoyllipoteichoic acid (n=24), linked, N-acetyl-D-glucosamine + 0.00180606 Isoheptadecanoyllipoteichoic acid (n=24), linked, N-acetyl-D-glucosamine + 0.00180606 Anteisoheptadecanoyllipoteichoic acid (n=24), linked, N-acetyl-D-glucosamine + 0.00180606 Stearoyllipoteichoic acid (n=24), linked, D-alanine substituted + 0.00180606 Isoheptadecanoyllipoteichoic acid (n=24), linked, D-alanine substituted + 0.00180606 Anteisoheptadecanoyllipoteichoic acid (n=24), linked, D-alanine substituted + 0.00858713 Stearoylcardiolipin (B. subtilis) + 0.00858713 Isoheptadecanoylcardiolipin (B. subtilis) + 0.00858713 Anteisoheptadecanoylcardiolipin (B. subtilis) + Protein biosynthesis + DNA replication + RNA transcription => 45.354 H2O + 41.257 ADP + 41.2491 Phosphate + 0.184898 PPi + 0.00793966 Dimethylbenzimidazole + 0.00793966 Cobinamide + Biomass + 0.00793966 apo-ACP + 0.00722423 Peptidoglycan polymer (n-1 subunits)